# Cardiolipin Biosynthesis CL(i-12:0/a-17:0/i-21:0/a-21:0) (SMP0050364, PW051272)

Organism: Homo sapiens
Category: Disease

## Description
Cardiolipin (CL) is an important component of the inner mitochondrial membrane where it constitutes about 20% of the total lipid composition. It is essential for the optimal function of numerous enzymes that are involved in mitochondrial energy metabolism. (Wikipedia) Cardiolipin biosynthesis occurs mainly in the mitochondria, but there also exists an alternative synthesis route for CDP-diacylglycerol that takes place in the endoplasmic reticulum. This second route may supplement this pathway. All membrane-localized enzymes are coloured dark green in the image. First, dihydroxyacetone phosphate (or glycerone phosphate) from glycolysis is used by the cytosolic enzyme glycerol-3-phosphate dehydrogenase [NAD(+)] to synthesize sn-glycerol 3-phosphate. Second, the mitochondrial outer membrane enzyme glycerol-3-phosphate acyltransferase esterifies an acyl-group to the sn-1 position of sn-glycerol 3-phosphate to form 1-acyl-sn-glycerol 3-phosphate (lysophosphatidic acid or LPA). Third, the enzyme 1-acyl-sn-glycerol-3-phosphate acyltransferase converts LPA into phosphatidic acid (PA or 1,2-diacyl-sn-glycerol 3-phosphate) by esterifying an acyl-group to the sn-2 position of the glycerol backbone. PA is then transferred to the inner mitochondrial membrane to continue cardiolipin synthesis. Fourth, magnesium-dependent phosphatidate cytidylyltransferase catalyzes the conversion of PA into CDP-diacylglycerol. Fifth, CDP-diacylglycerol--glycerol-3-phosphate 3-phosphatidyltransferase synthesizes phosphatidylglycerophosphate (PGP). Sixth, phosphatidylglycerophosphatase and protein-tyrosine phosphatase dephosphorylates PGP to form phosphatidylglycerol (PG). Last, cardiolipin synthase catalyzes the synthesis of cardiolipin by transferring a phosphatidyl group from a second CDP-diacylglycerol to PG. It requires a divalent metal cation cofactor. Newly synthesized cardiolipins undergo remodeling, a process carried out by the enzyme tafazzin. A mutated tafazzin gene disrupts this post-synthetic remodeling and causes Barth syndrome (BTHS), an X-linked human disease (PMID: 16973164). BTHS patients seem to lack acyl specificity and consequently, many potential cardiolipin species can exist (PMID: 16226238).

## Reactions and transport
1. NADH + Dihydroxyacetone phosphate + Hydrogen Ion => NAD + Glycerol 3-phosphate; catalyst: Glycerol-3-phosphate dehydrogenase [NAD(+)], cytoplasmic (GPD1)
2. Isododecanoyl-CoA + Glycerol 3-phosphate => Coenzyme A + LPA(i-12:0/0:0); catalyst: Glycerol-3-phosphate acyltransferase 1, mitochondrial (GPAM)
3. LPA(i-12:0/0:0) + Anteisoheptadecanoyl-CoA => Coenzyme A + PA(i-12:0/a-17:0); catalyst: 1-acyl-sn-glycerol-3-phosphate acyltransferase epsilon (AGPAT5)
4. Cytidine triphosphate + PA(i-12:0/a-17:0) => CDP-DG(i-12:0/a-17:0) + Pyrophosphate; catalyst: Phosphatidate cytidylyltransferase 2 (CDS2); EC 2.7.7.41
5. CDP-DG(i-12:0/a-17:0) + Glycerol 3-phosphate => Cytidine monophosphate + PGP(i-12:0/a-17:0); catalyst: CDP-diacylglycerol--glycerol-3-phosphate 3-phosphatidyltransferase, mitochondrial (PGS1); EC 2.7.8.5
6. Water + PGP(i-12:0/a-17:0) => Phosphate + PG(i-12:0/a-17:0); catalyst: Phosphatidylglycerophosphatase and protein-tyrosine phosphatase 1 (PTPMT1)
7. CDP-DG(i-21:0/a-21:0) + PG(i-12:0/a-17:0) => Cytidine monophosphate + CL(i-12:0/a-17:0/i-21:0/a-21:0); catalyst: Cardiolipin synthase (CRLS1)

## Linked pathways
Glycolysis via Dihydroxyacetone phosphate

## Proteins
Phosphatidate cytidylyltransferase 2 (CDS2, O95674); Cardiolipin synthase (CRLS1, Q9UJA2); CDP-diacylglycerol--glycerol-3-phosphate 3-phosphatidyltransferase, mitochondrial (PGS1, Q32NB8); Glycerol-3-phosphate acyltransferase 1, mitochondrial (GPAM, Q9HCL2); Glycerol-3-phosphate dehydrogenase [NAD(+)], cytoplasmic (GPD1, P21695); Phosphatidylglycerophosphatase and protein-tyrosine phosphatase 1 (PTPMT1, Q8WUK0); 1-acyl-sn-glycerol-3-phosphate acyltransferase epsilon (AGPAT5, Q9NUQ2)

## Metabolites
Anteisoheptadecanoyl-CoA; CDP-DG(i-12:0/a-17:0); CDP-DG(i-21:0/a-21:0); CL(i-12:0/a-17:0/i-21:0/a-21:0); Coenzyme A; Cytidine monophosphate; Cytidine triphosphate; Dihydroxyacetone phosphate; Glycerol 3-phosphate; Hydrogen Ion; Isododecanoyl-CoA; LPA(i-12:0/0:0); NAD; NADH; PA(i-12:0/a-17:0); PG(i-12:0/a-17:0); PGP(i-12:0/a-17:0); Phosphate; Pyrophosphate; Water

## References
PMID 16678169, PMID 21173190, PMID 22409430, PMID 18238778, PMID 16460752, PMID 24549054, PMID 7772607, PMID 14702039, PMID 17974005